Phenylalanine, tyrosine and tryptophan biosynthesis in an organism or community that the file does not name
Subsystem of mbry_add_from_modelseed_4.xml_gapfill_model (xinlia/BuildGEM), a genome-scale metabolic model of an organism or community that the file does not name. It holds 18 reactions.
The model file names no subsystems; reactions are grouped by the subsystem or pathway that their identifiers have in BiGG, VMH, KEGG or MetaCyc, so a group may be only a fragment of its pathway.

reaction | equation | compartment | EC | gene rule | PMID
rxn01332_c0: Phosphoenolpyruvate:D-erythrose-4-phosphate C-(1-carboxyvinyl)transferase (phosphate hydrolysing, 2-carboxy-2-oxoethyl-forming) | H2O + Phosphoenolpyruvate + D-Erythrose4-phosphate → DAHP + Phosphate | cytosol | 2.5.1.54, 4.1.2.15 | - | -
rxn02212_c0: 2-Dehydro-3-deoxy-D-arabino-heptonate 7-phosphate phosphate-lyase (cyclyzing) | DAHP → Phosphate + 5-Dehydroquinate | cytosol | 4.2.3.4 | - | -
rxn02213_c0: 3-Dehydroquinate hydro-lyase | 5-Dehydroquinate ⇌ H2O + 3-Dehydroshikimate | cytosol | 4.2.1.10 | - | -
rxn01740_c0: Shikimate:NADP+ 3-oxidoreductase | NADP + Shikimate ⇌ 3-Dehydroshikimate + NADPH + H+ | cytosol | 1.1.1.282, 1.1.1.25 | - | -
rxn02508_c0: N-(5-Phospho-beta-D-ribosyl)anthranilate ketol-isomerase | N-5-phosphoribosyl-anthranilate ⇌ 1-(2-carboxyphenylamino)-1-deoxyribulose 5-phosphate | cytosol | 5.3.1.24 | - | -
rxn02507_c0: 1-(2-Carboxyphenylamino)-1-deoxy-D-ribulose-5-phosphate carboxy-lyase(cyclizing) | 1-(2-carboxyphenylamino)-1-deoxyribulose 5-phosphate + H+ ⇌ H2O + CO2 + Indoleglycerol phosphate | cytosol | 4.1.1.48 | - | -
rxn01682_c0: (1S,2R)-1-C-(indol-3-yl)glycerol 3-phosphate D-glyceraldehyde-3-phosphate-lyase | Indoleglycerol phosphate ⇌ indol + Glyceraldehyde3-phosphate | cytosol | 4.2.1.20, 4.1.2.8 | - | -
rxn00474_c0: L-serine hydro-lyase (adding indole; L-tryptophan-forming) | L-Serine + indol → H2O + L-Tryptophan | cytosol | 4.2.1.20, 4.2.1.122 | - | -
rxn00791_c0: N-(5-Phospho-D-ribosyl)anthranilate:pyrophosphate phosphoribosyl-transferase | PPi + H+ + N-5-phosphoribosyl-anthranilate ⇌ Anthranilate + PRPP | cytosol | 2.4.2.18 | - | -
rxn01000_c0: prephenate hydro-lyase (decarboxylating; phenylpyruvate-forming) | Prephenate + H+ ⇌ H2O + CO2 + Phenylpyruvate | cytosol | 4.2.1.91, 4.2.1.51 | - | -
rxn00490_c0: L-arogenate hydro-lyase (decarboxylating; L-phenylalanine-forming) | Pretyrosine + H+ → H2O + CO2 + L-Phenylalanine | cytosol | 4.2.1.91, 4.2.1.51 | - | -
rxn01268_c0: Prephenate:NAD+ oxidoreductase(decarboxylating) | NAD + Prephenate ⇌ NADH + CO2 + p-hydroxyphenylpyruvate | cytosol | 1.3.1.12 | - | -
rxn00525_c0: L-arogenate:NAD+ oxidoreductase | NAD + Pretyrosine → NADH + CO2 + L-Tyrosine | cytosol | 1.3.1.79, 1.3.1.43 | - | -
rxn01739_c0: ATP:shikimate 3-phosphotransferase | Shikimate + ATP → ADP + H+ + 3-phosphoshikimate | cytosol | 2.7.1.71 | - | -
rxn02476_c0: Phosphoenolpyruvate:3-phosphoshikimate 5-O-(1-carboxyvinyl)-transferase | 3-phosphoshikimate + Phosphoenolpyruvate ⇌ Phosphate + 5-O--1-Carboxyvinyl-3-phosphoshikimate | cytosol | 2.5.1.19 | - | -
rxn01255_c0: 5-O-(1-Carboxyvinyl)-3-phosphoshikimate phosphate-lyase (chorismate-forming) | 5-O--1-Carboxyvinyl-3-phosphoshikimate → Chorismate + Phosphate | cytosol | 4.2.3.5 | - | -
rxn00726_c0: chorismate pyruvate-lyase (amino-accepting; anthranilate-forming) | NH3 + Chorismate → H2O + Pyruvate + H+ + Anthranilate | cytosol | 4.1.3.27 | - | -
rxn00727_c0: Chorismate pyruvate-lyase (amino-accepting) | L-Glutamine + Chorismate → Pyruvate + L-Glutamate + H+ + Anthranilate | cytosol | 4.1.3.27 | - | -